Porphyrin and chlorophyll metabolism in Mycobacterium avium subsp paratuberculosis S5
Subsystem of AGORA2 Mycobacterium avium subsp paratuberculosis S5, a genome-scale metabolic model of Mycobacterium avium subsp paratuberculosis S5, version 2.01. It holds 3 reactions and 2 genes.
Reactions are grouped by the subsystem they have in other AGORA2 strains.

reaction | equation | compartment | EC | gene rule | PMID
magnesium-protoporphyrin-IX 13-monomethyl ester,NADPH:oxygen oxidoreductase (hydroxylating) | H+ + Mg-Protoporphyrin IX 13-monomethyl ester + NADPH + O2 -> H2O + 13(1)-Hydroxy-Mg-protoporphyrin IX 13-monomethyl ester + NADP+ | cytoplasm | - | WP_003878366.1 or WP_003878780.1 | -
magnesium-protoporphyrin-IX 13-monomethyl ester,NADPH:oxygen oxidoreductase (hydroxylating) | H+ + 13(1)-Hydroxy-Mg-protoporphyrin IX 13-monomethyl ester + NADPH + O2 -> 2 H2O + NADP+ + 13(1)-Oxo-Mg-protoporphyrin IX 13-monomethyl ester | cytoplasm | - | WP_003878780.1 or WP_003878366.1 | -
magnesium-protoporphyrin-IX 13-monomethyl ester,NADPH:oxygen oxidoreductase (hydroxylating) | H+ + NADPH + O2 + 13(1)-Oxo-Mg-protoporphyrin IX 13-monomethyl ester -> Divinylprotochlorophyllide + 2 H2O + NADP+ | cytoplasm | - | WP_003878780.1 or WP_003878366.1 | -

Genes: WP_003878366.1, WP_003878780.1